# Metabolic pathways - Leuconostoc citreum (part 4 of 4)
KEGG pathway lci01100
Organism: Leuconostoc citreum (Prokaryotes > Bacteria > Bacilli > Leuconostoc)
Derived from the reference map by orthology, which does not show that the pathway is active here.

Further reactions:
  Nicotinate D-ribonucleotide <=> Nicotinate D-ribonucleoside. Nicotinate D-ribonucleotide + H2O <=> Nicotinate D-ribonucleoside + Orthophosphate (R03346, EC 3.1.3.5). Catalysed by 5'-nucleotidase: LCK_01221.
  NAD+ <=> NADP+. ATP + NAD+ <=> ADP + NADP+ (R00104, EC 2.7.1.23). Catalysed by NAD+ kinase: ppnK (LCK_01173).
  NAD+ <=> Nicotinamide. NAD+ + Histone N6-acetyl-L-lysine + H2O <=> Nicotinamide + Histone-L-lysine + O-Acetyl-ADP-ribose + H+ (R10633, EC 2.3.1.286). Catalysed by NAD-dependent protein deacetylase/lipoamidase: LCK_00240.
  NAD+ <=> Nicotinamide. NAD+ + Protein N6-acetyl-L-lysine + H2O <=> Nicotinamide + Protein lysine + O-Acetyl-ADP-ribose + H+ (R10634, EC 2.3.1.286). Catalysed by NAD-dependent protein deacetylase/lipoamidase: LCK_00240.
  dGDP <=> dGTP. dGTP + Pyruvate <=> dGDP + Phosphoenolpyruvate (R01858, EC 2.7.1.40). Catalysed by pyruvate kinase: pyk.
  dGDP <=> dGMP. ATP + dGMP <=> ADP + dGDP (R02090, EC 2.7.4.8). Catalysed by guanylate kinase: gmk1, gmk2.
  dCDP <=> dCMP. ATP + dCMP <=> ADP + dCDP (R01665, EC 2.7.4.25). Catalysed by CMP/dCMP kinase: cmk.
  L-Alanine <=> D-Alanine (R00401, EC 5.1.1.1). Catalysed by alanine racemase: alr1 (LCK_00141), alr2 (LCK_00225).
  Pyridoxamine phosphate <=> Pyridoxamine. ATP + Pyridoxamine <=> ADP + Pyridoxamine phosphate (R02493, EC 2.7.1.35). Catalysed by pyridoxine kinase: LCK_00955.
  D-Gluconic acid <=> 6-Phospho-D-gluconate. ATP + D-Gluconic acid <=> ADP + 6-Phospho-D-gluconate (R01737, EC 2.7.1.12). Catalysed by gluconokinase: gntK (LCK_00463).
  2-Dehydro-3-deoxy-D-gluconate <=> (4S)-4,6-Dihydroxy-2,5-dioxohexanoate. 2-Dehydro-3-deoxy-D-gluconate + NAD+ <=> (4S)-4,6-Dihydroxy-2,5-dioxohexanoate + NADH + H+ (R01542, EC 1.1.1.127). Catalysed by 2-dehydro-3-deoxy-D-gluconate 5-dehydrogenase: LCK_00433.
  Thiamine <=> 5-(2-Hydroxyethyl)-4-methylthiazole + 4-Amino-5-hydroxymethyl-2-methylpyrimidine. Thiamine + H2O <=> 4-Amino-5-hydroxymethyl-2-methylpyrimidine + 5-(2-Hydroxyethyl)-4-methylthiazole + H+ (R02133, EC 3.5.99.2). Catalysed by thiaminase (transcriptional activator TenA): LCK_01393.
  4-Amino-5-aminomethyl-2-methylpyrimidine <=> 4-Amino-5-hydroxymethyl-2-methylpyrimidine. 4-Amino-5-aminomethyl-2-methylpyrimidine + H2O <=> 4-Amino-5-hydroxymethyl-2-methylpyrimidine + Ammonia (R09993, EC 3.5.99.2). Catalysed by thiaminase (transcriptional activator TenA): LCK_01393.
  Thymidine <=> dTMP. ATP + Thymidine <=> ADP + dTMP (R01567, EC 2.7.1.21). Catalysed by thymidine kinase: LCK_01468.
  Thymidine <=> dTMP. dTMP + H2O <=> Thymidine + Orthophosphate (R01569, EC 3.1.3.5). Catalysed by 5'-nucleotidase: LCK_01221.
  Biotin <=> Biotinyl-5'-AMP. ATP + Biotin <=> Diphosphate + Biotinyl-5'-AMP (R01074, EC 6.3.4.15). Catalysed by BirA family transcriptional regulator, biotin operon repressor / biotin---[acetyl-CoA-carboxylase] ligase: birA (LCK_00296).
  Biotinyl-5'-AMP <=> Holo-[carboxylase]. Biotinyl-5'-AMP + Apo-[carboxylase] <=> AMP + Holo-[carboxylase] (R05145, EC 6.3.4.15). Catalysed by BirA family transcriptional regulator, biotin operon repressor / biotin---[acetyl-CoA-carboxylase] ligase: birA.
  HCO3- <=> CO2. HCO3- + H+ <=> CO2 + H2O (R10092, EC 4.2.1.1). Catalysed by carbonic anhydrase: LCK_01636.
  Maltose <=> D-Glucose. Maltose + Orthophosphate <=> D-Glucose + beta-D-Glucose 1-phosphate (R01555, EC 2.4.1.8). Catalysed by maltose phosphorylase: map1 (LCK_00661), map2 (LCK_p200027).
  Tetrahydrobiopterin <=> 7,8-Dihydrobiopterin. Tetrahydrobiopterin + NADP+ <=> 7,8-Dihydrobiopterin + NADPH + H+ (R11765, EC 1.5.1.3). Catalysed by dihydrofolate reductase: folA.
  Reduced FMN <=> FMN. Reduced FMN + NADP+ <=> FMN + NADPH + H+ (R05706, EC 1.5.1.39). Catalysed by FMN reductase [NAD(P)H]: LCK_01452.
  2-Hydroxyhepta-2,4-dienedioate <=> 2,4-Dihydroxyhept-2-enedioate. 2-Hydroxyhepta-2,4-dienedioate + H2O <=> 2,4-Dihydroxyhept-2-enedioate (R06897, EC 4.2.1.-). Catalysed by 2-oxo-hept-3-ene-1,7-dioate hydratase: LCK_00541.
  2-Oxohept-3-enedioate <=> 2,4-Dihydroxyhept-2-enedioate. 2-Oxohept-3-enedioate + H2O <=> 2,4-Dihydroxyhept-2-enedioate (R04132, EC 4.2.1.-). Catalysed by 2-oxo-hept-3-ene-1,7-dioate hydratase: LCK_00541.
  Propanoate <=> Propanoyl phosphate. ATP + Propanoate <=> ADP + Propanoyl phosphate (R01353, EC 2.7.2.1). Catalysed by acetate kinase: ackA1, ackA2.
  myo-Inositol 4-phosphate <=> myo-Inositol. myo-Inositol 4-phosphate + H2O <=> myo-Inositol + Orthophosphate (R01186, EC 3.1.3.25). Catalysed by myo-inositol-1(or 4)-monophosphatase: suhB.
  Glycerone <=> Glycerol. Glycerol + NAD+ <=> Glycerone + NADH + H+ (R01034, EC 1.1.1.6). Catalysed by glycerol dehydrogenase: gldA (LCK_01397).
  Putrescine <=> N-Acetylputrescine. Acetyl-CoA + Putrescine <=> CoA + N-Acetylputrescine (R01154, EC 2.3.1.57). Catalysed by diamine N-acetyltransferase: LCK_01325.
  3,4-Dihydroxymandelaldehyde <=> 3,4-Dihydroxyphenylethyleneglycol. 3,4-Dihydroxyphenylethyleneglycol + NAD+ <=> 3,4-Dihydroxymandelaldehyde + NADH + H+ (R04880, EC 1.1.1.1). Catalysed by acetaldehyde dehydrogenase / alcohol dehydrogenase: adhE; alcohol dehydrogenase, propanol-preferring: adhA.
  3'-Phosphoadenylyl sulfate <=> Adenylyl sulfate. 3'-Phosphoadenylyl sulfate + H2O <=> Adenylyl sulfate + Orthophosphate (R00508, EC 3.1.3.7). Catalysed by bifunctional oligoribonuclease and PAP phosphatase NrnA: LCK_01243.
  D-Galactose <=> D-Tagatose (R13545, EC 5.3.1.4). Catalysed by L-arabinose isomerase: araA.
  UDP-L-arabinose <=> UDP-L-arabinofuranose (R09009, EC 5.4.99.9). Catalysed by UDP-galactopyranose mutase: glf.
  Lactose <=> alpha-D-Glucose + D-Galactose. Lactose + H2O <=> alpha-D-Glucose + D-Galactose (R01678, EC 3.2.1.23). Catalysed by beta-galactosidase: lacZ1 (LCK_00813), lacZ2 (LCK_00814).
  Raffinose <=> Melibiose. Raffinose + H2O <=> Melibiose + D-Fructose (R02410, EC 3.2.1.26). Catalysed by beta-fructofuranosidase: LCK_01120.
  Stachyose <=> D-Gal alpha 1->6D-Gal alpha 1->6D-Glucose. Stachyose + H2O <=> D-Gal alpha 1->6D-Gal alpha 1->6D-Glucose + D-Fructose (R03635, EC 3.2.1.26). Catalysed by beta-fructofuranosidase: LCK_01120.
  sn-Glycerol 3-phosphate <=> Glycerone phosphate. sn-Glycerol 3-phosphate + NAD+ <=> Glycerone phosphate + NADH + H+ (R00842, EC 1.1.1.94). Catalysed by glycerol-3-phosphate dehydrogenase (NAD(P)+): gpdA (LCK_01252).
  sn-Glycerol 3-phosphate <=> Glycerone phosphate. sn-Glycerol 3-phosphate + NADP+ <=> Glycerone phosphate + NADPH + H+ (R00844, EC 1.1.1.94). Catalysed by glycerol-3-phosphate dehydrogenase (NAD(P)+): gpdA.
  sn-Glycerol 3-phosphate <=> 1-Acyl-sn-glycerol 3-phosphate. Acyl phosphate + sn-Glycerol 3-phosphate <=> 1-Acyl-sn-glycerol 3-phosphate + Orthophosphate (R12241, EC 2.3.1.275). Catalysed by acyl phosphate:glycerol-3-phosphate acyltransferase: LCK_01108.
  1,2-Diacyl-sn-glycerol <=> Phosphatidate. ATP + 1,2-Diacyl-sn-glycerol <=> ADP + Phosphatidate (R02240, EC 2.7.1.107). Catalysed by diacylglycerol kinase (ATP): LCK_01339.
  Diglucosyldiacylglycerol <=> Glycerophosphoglycoglycerolipid. Phosphatidylglycerol + Diglucosyldiacylglycerol <=> 1,2-Diacyl-sn-glycerol + Glycerophosphoglycoglycerolipid (R05081, EC 2.7.8.20). Catalysed by lipoteichoic acid synthase: LCK_00383, LCK_01687.
  1,2-Diacyl-sn-glycerol <=> 1,2-Diacyl-3-alpha-D-glucosyl-sn-glycerol. UDP-glucose + 1,2-Diacyl-sn-glycerol <=> UDP + 1,2-Diacyl-3-alpha-D-glucosyl-sn-glycerol (R10850, EC 2.4.1.337). Catalysed by 1,2-diacylglycerol 3-alpha-glucosyltransferase: LCK_00379.
  1,2-Diacyl-3-alpha-D-glucosyl-sn-glycerol <=> alpha-Kojibiosyldiacylglycerol. UDP-glucose + 1,2-Diacyl-3-alpha-D-glucosyl-sn-glycerol <=> UDP + alpha-Kojibiosyldiacylglycerol (R05164, EC 2.4.1.208). Catalysed by 1,2-diacylglycerol-3-alpha-glucose alpha-1,2-glucosyltransferase: LCK_00380.
  alpha-Kojibiosyldiacylglycerol <=> Glycerophosphoglycoglycerolipid. Phosphatidylglycerol + alpha-Kojibiosyldiacylglycerol <=> 1,2-Diacyl-sn-glycerol + Glycerophosphoglycoglycerolipid (R10849, EC 2.7.8.20). Catalysed by lipoteichoic acid synthase: LCK_00383, LCK_01687.
  N-Acetyl-D-glucosamine 6-phosphate <=> D-Glucosamine 6-phosphate. N-Acetyl-D-glucosamine 6-phosphate + H2O <=> D-Glucosamine 6-phosphate + Acetate (R02059, EC 3.5.1.25). Catalysed by N-acetylglucosamine-6-phosphate deacetylase: nagA (LCK_01387).
  Pectate <=> 4-(4-Deoxy-alpha-D-gluc-4-enuronosyl)-D-galacturonate. Pectate <=> 4-(4-Deoxy-alpha-D-gluc-4-enuronosyl)-D-galacturonate + Pectate (R02361, EC 4.2.2.2). Catalysed by pectate lyase: pel (LCK_00931).
  CDP-diacylglycerol <=> Phosphatidylglycerophosphate. CDP-diacylglycerol + sn-Glycerol 3-phosphate <=> CMP + Phosphatidylglycerophosphate (R01801, EC 2.7.8.5). Catalysed by CDP-diacylglycerol---glycerol-3-phosphate 3-phosphatidyltransferase: pgsA (LCK_01265).
  Phosphatidylglycerophosphate <=> Phosphatidylglycerol. Phosphatidylglycerophosphate + H2O <=> Phosphatidylglycerol + Orthophosphate (R02029, EC 3.1.3.27). Catalysed by phosphatidylglycerophosphatase: LCK_00392.
  Cardiolipin <=> Phosphatidylglycerol. 2 Phosphatidylglycerol <=> Cardiolipin + Glycerol (R07390, EC 2.7.8.-). Catalysed by cardiolipin synthase A/B: cls (LCK_01269).
  D-Glucose 6-phosphate <=> D-Glucose. ATP + D-Glucose <=> ADP + D-Glucose 6-phosphate (R00299, EC 2.7.1.2). Catalysed by glucokinase: glk.
  D-Glucose 6-phosphate <=> D-Fructose 6-phosphate (R00771, EC 5.3.1.9). Catalysed by glucose-6-phosphate isomerase: pgi.
  Lactosylceramide <=> Glucosylceramide. Lactosylceramide + H2O <=> Glucosylceramide + D-Galactose (R03355, EC 3.2.1.23). Catalysed by beta-galactosidase: lacZ1, lacZ2.
  Cys-Gly <=> Glycine + L-Cysteine. Cys-Gly + H2O <=> L-Cysteine + Glycine (R00899, EC 3.4.11.2). Catalysed by aminopeptidase N: pepN (LCK_00440).
  R-S-Cysteinylglycine <=> S-Substituted L-cysteine. R-S-Cysteinylglycine + H2O <=> S-Substituted L-cysteine + Glycine (R04951, EC 3.4.11.2). Catalysed by aminopeptidase N: pepN.
  Glutathione disulfide <=> Glutathione. 2 Glutathione + NADP+ <=> Glutathione disulfide + NADPH + H+ (R00115, EC 1.8.1.7). Catalysed by glutathione reductase (NADPH): gshR1 (LCK_00130), gshR2 (LCK_00450), gshR3 (LCK_00805), gshR4 (LCK_01389), gshR5 (LCK_p300013).
  Glutathione disulfide <=> Glutathione. Hydrogen peroxide + 2 Glutathione <=> Glutathione disulfide + 2 H2O (R00274, EC 1.11.1.9). Catalysed by glutathione peroxidase: gpo (LCK_00756).
  L-Asparagine <=> L-Aspartate. L-Asparagine + H2O <=> L-Aspartate + Ammonia (R00485, EC 3.5.1.1). Catalysed by L-asparaginase: ansB (LCK_00715).
  ITP <=> IMP. ITP + H2O <=> IMP + Diphosphate (R00720, EC 3.6.1.66). Catalysed by XTP/dITP diphosphohydrolase: xtp, rdgB.
  ITP <=> IDP. ATP + IDP <=> ADP + ITP (R00722, EC 2.7.4.6). Catalysed by nucleoside-diphosphate kinase: ndk.
  Ethanol <=> Acetaldehyde. Ethanol + NAD+ <=> Acetaldehyde + NADH + H+ (R00754, EC 1.1.1.1). Catalysed by acetaldehyde dehydrogenase / alcohol dehydrogenase: adhE; alcohol dehydrogenase, propanol-preferring: adhA.
  D-Ribose <=> D-Ribose 5-phosphate. ATP + D-Ribose <=> ADP + D-Ribose 5-phosphate (R01051, EC 2.7.1.15). Catalysed by ribokinase: rbsK (LCK_00635).
  ADP-ribose <=> D-Ribose 5-phosphate. ADP-ribose + H2O <=> AMP + D-Ribose 5-phosphate (R01054, EC 3.6.1.13, 3.6.1.-). Catalysed by ADP-ribose diphosphatase: LCK_01133.
  Butanal <=> Butanoyl-CoA. Butanal + CoA + NAD+ <=> Butanoyl-CoA + NADH + H+ (R01172, EC 1.2.1.10). Catalysed by acetaldehyde dehydrogenase / alcohol dehydrogenase: adhE.
  L-Asparagine <=> 2-Oxosuccinamate. L-Asparagine + 2-Oxo acid <=> 2-Oxosuccinamate + L-Amino acid (R01346, EC 2.6.1.14). Catalysed by asparagine---oxo-acid transaminase: aspB (LCK_00649).
  2-Oxosuccinamate <=> Oxaloacetate. 2-Oxosuccinamate + H2O <=> Oxaloacetate + Ammonia (R00348, EC 3.5.1.3). Catalysed by omega-amidase: LCK_01695.
  Acyl-[acyl-carrier protein] <=> trans-2,3-Dehydroacyl-[acyl-carrier protein]. Acyl-[acyl-carrier protein] + NADP+ <=> trans-2,3-Dehydroacyl-[acyl-carrier protein] + NADPH + H+ (R01404, EC 1.3.1.10). Catalysed by enoyl-[acyl-carrier protein] reductase I: fabI.
  1,4-beta-D-Xylan <=> D-Xylose. D-Xylose + 1,4-beta-D-Xylan <=> 1,4-beta-D-Xylan + H2O (R01433, EC 3.2.1.37). Catalysed by xylan 1,4-beta-xylosidase: xynB (LCK_00072).
  D-Xylose <=> D-Xylulose (R01432, EC 5.3.1.5). Catalysed by xylose isomerase: xylA.
  Deoxycytidine <=> dCMP. dCMP + H2O <=> Deoxycytidine + Orthophosphate (R01664, EC 3.1.3.5). Catalysed by 5'-nucleotidase: LCK_01221.
  O-Acetyl-L-homoserine <=> L-Homoserine. Acetyl-CoA + L-Homoserine <=> CoA + O-Acetyl-L-homoserine (R01776, EC 2.3.1.31). Catalysed by homoserine O-succinyltransferase/O-acetyltransferase: metA.
  O-Acetyl-L-homoserine <=> L-Homocysteine. O-Acetyl-L-homoserine + Thiosulfate + Thioredoxin + H+ <=> L-Homocysteine + Sulfite + Thioredoxin disulfide + Acetate (R02026). Catalysed by cystathionine gamma-synthase: metB.
  (S)-Lactaldehyde <=> Methylglyoxal. (S)-Lactaldehyde + NAD+ <=> Methylglyoxal + NADH + H+ (R10715, EC 1.1.1.6). Catalysed by glycerol dehydrogenase: gldA.
  Nicotinamide-beta-riboside <=> Nicotinamide D-ribonucleotide. Nicotinamide D-ribonucleotide + H2O <=> Nicotinamide-beta-riboside + Orthophosphate (R02323, EC 3.1.3.5). Catalysed by 5'-nucleotidase: LCK_01221.
  Nicotinamide D-ribonucleotide <=> NAD+. ATP + Nicotinamide D-ribonucleotide <=> Diphosphate + NAD+ (R00137, EC 2.7.7.1, 2.7.7.18). Catalysed by nicotinate-nucleotide adenylyltransferase: nadD; HTH-type transcriptional regulator, transcriptional repressor of NAD biosynthesis genes: nadR.
  Nicotinamide D-ribonucleotide <=> Nicotinamide. Nicotinamide D-ribonucleotide + Diphosphate <=> Nicotinamide + 5-Phospho-alpha-D-ribose 1-diphosphate (R01271, EC 2.4.2.12). Catalysed by nicotinamide phosphoribosyltransferase: LCK_01158.
  Nicotinamide-beta-riboside <=> Nicotinamide D-ribonucleotide. ATP + Nicotinamide-beta-riboside <=> ADP + Nicotinamide D-ribonucleotide (R02324, EC 2.7.1.22). Catalysed by HTH-type transcriptional regulator, transcriptional repressor of NAD biosynthesis genes: nadR.
  Deoxycytidine <=> Deoxyuridine. Deoxycytidine + H2O <=> Deoxyuridine + Ammonia (R02485, EC 3.5.4.5). Catalysed by cytidine deaminase: cdd.
  Deoxyuridine <=> dUMP. ATP + Deoxyuridine <=> ADP + dUMP (R02099, EC 2.7.1.21). Catalysed by thymidine kinase: LCK_01468.
  Deoxyuridine <=> dUMP. dUMP + H2O <=> Deoxyuridine + Orthophosphate (R02102, EC 3.1.3.5). Catalysed by 5'-nucleotidase: LCK_01221.
  (R)-S-Lactoylglutathione <=> Methylglyoxal. (R)-S-Lactoylglutathione <=> Glutathione + Methylglyoxal (R02530, EC 4.4.1.5). Catalysed by lactoylglutathione lyase: LCK_01482.
  beta-D-Fructose 6-phosphate <=> alpha-D-Glucose 6-phosphate. alpha-D-Glucose 6-phosphate <=> beta-D-Fructose 6-phosphate (R02740, EC 5.3.1.9). Catalysed by glucose-6-phosphate isomerase: pgi.
  2-Deoxy-D-ribose 5-phosphate <=> Deoxyribose. 2-Deoxy-D-ribose 5-phosphate + ADP <=> Deoxyribose + ATP (R02750, EC 2.7.1.15). Catalysed by ribokinase: rbsK.
  3-Oxoacyl-[acyl-carrier protein] <=> (3R)-3-Hydroxyacyl-[acyl-carrier protein]. (3R)-3-Hydroxyacyl-[acyl-carrier protein] + NADP+ <=> 3-Oxoacyl-[acyl-carrier protein] + NADPH + H+ (R02767, EC 1.1.1.100). Catalysed by 3-oxoacyl-[acyl-carrier protein] reductase: LCK_00305, LCK_00746, LCK_01398.
  (3R)-3-Hydroxyacyl-[acyl-carrier protein] <=> trans-2,3-Dehydroacyl-[acyl-carrier protein]. (3R)-3-Hydroxyacyl-[acyl-carrier protein] <=> trans-2,3-Dehydroacyl-[acyl-carrier protein] + H2O (R10208, EC 4.2.1.59). Catalysed by 3-hydroxyacyl-[acyl-carrier-protein] dehydratase: fabZ1, fabZ2.
  UDP-N-acetylmuramoyl-L-alanine <=> UDP-N-acetylmuramoyl-L-alanyl-D-glutamate. ATP + UDP-N-acetylmuramoyl-L-alanine + D-Glutamate <=> ADP + Orthophosphate + UDP-N-acetylmuramoyl-L-alanyl-D-glutamate (R02783, EC 6.3.2.9). Catalysed by UDP-N-acetylmuramoylalanine--D-glutamate ligase: murD (LCK_00528).
  UDP-N-acetylmuramoyl-L-alanyl-gamma-D-glutamyl-L-lysine <=> UDPMurNAc(oyl-L-Ala-D-gamma-Glu-L-Lys-D-Ala-D-Ala). ATP + UDP-N-acetylmuramoyl-L-alanyl-gamma-D-glutamyl-L-lysine + D-Alanyl-D-alanine <=> ADP + Orthophosphate + UDPMurNAc(oyl-L-Ala-D-gamma-Glu-L-Lys-D-Ala-D-Ala) (R04573, EC 6.3.2.10). Catalysed by UDP-N-acetylmuramoyl-tripeptide--D-alanyl-D-alanine ligase: murF.
  UDPMurNAc(oyl-L-Ala-D-gamma-Glu-L-Lys-D-Ala-D-Ala) <=> MurAc(oyl-L-Ala-D-gamma-Glu-L-Lys-D-Ala-D-Ala)-diphospho-undecaprenol. UDPMurNAc(oyl-L-Ala-D-gamma-Glu-L-Lys-D-Ala-D-Ala) + di-trans,poly-cis-Undecaprenyl phosphate <=> UMP + MurAc(oyl-L-Ala-D-gamma-Glu-L-Lys-D-Ala-D-Ala)-diphospho-undecaprenol (R05629, EC 2.7.8.13). Catalysed by phospho-N-acetylmuramoyl-pentapeptide-transferase: mraY.
  MurAc(oyl-L-Ala-D-gamma-Glu-L-Lys-D-Ala-D-Ala)-diphospho-undecaprenol <=> Undecaprenyl-diphospho-N-acetylmuramoyl-(N-acetylglucosamine)-L-alanyl-gamma-D-glutamyl-L-lysyl-D-alanyl-D-alanine. MurAc(oyl-L-Ala-D-gamma-Glu-L-Lys-D-Ala-D-Ala)-diphospho-undecaprenol + UDP-N-acetyl-alpha-D-glucosamine <=> Undecaprenyl-diphospho-N-acetylmuramoyl-(N-acetylglucosamine)-L-alanyl-gamma-D-glutamyl-L-lysyl-D-alanyl-D-alanine + UDP (R05662, EC 2.4.1.227). Catalysed by UDP-N-acetylglucosamine--N-acetylmuramyl-(pentapeptide) pyrophosphoryl-undecaprenol N-acetylglucosamine transferase: murG.
  Undecaprenyl-diphospho-N-acetylmuramoyl-(N-acetylglucosamine)-L-alanyl-gamma-D-glutamyl-L-lysyl-D-alanyl-D-alanine <=> Undecaprenyl-diphospho-N-acetylmuramoyl-(N-acetylglucosamine)-L-alanyl-D-isoglutaminyl-L-lysyl-D-alanyl-D-alanine. ATP + Undecaprenyl-diphospho-N-acetylmuramoyl-(N-acetylglucosamine)-L-alanyl-gamma-D-glutamyl-L-lysyl-D-alanyl-D-alanine + Ammonia <=> ADP + Orthophosphate + Undecaprenyl-diphospho-N-acetylmuramoyl-(N-acetylglucosamine)-L-alanyl-D-isoglutaminyl-L-lysyl-D-alanyl-D-alanine (R05030, EC 6.3.5.13). Catalysed by lipid II isoglutaminyl synthase (glutamine-hydrolysing): LCK_01470; lipid II isoglutaminyl synthase (glutamine-hydrolysing): murC2 (LCK_01469).
  Undecaprenyl-diphospho-N-acetylmuramoyl-(N-acetylglucosamine)-L-alanyl-gamma-D-glutamyl-L-lysyl-D-alanyl-D-alanine <=> Undecaprenyl-diphospho-N-acetylmuramoyl-(N-acetylglucosamine)-L-alanyl-gamma-D-glutamyl-L-lysyl-(L-alanyl)-D-alanyl-D-alanine. L-Alanyl-tRNA + Undecaprenyl-diphospho-N-acetylmuramoyl-(N-acetylglucosamine)-L-alanyl-gamma-D-glutamyl-L-lysyl-D-alanyl-D-alanine <=> tRNA(Ala) + Undecaprenyl-diphospho-N-acetylmuramoyl-(N-acetylglucosamine)-L-alanyl-gamma-D-glutamyl-L-lysyl-(L-alanyl)-D-alanyl-D-alanine (R08779, EC 2.3.2.10). Catalysed by serine/alanine adding enzyme: LCK_01455.
  Undecaprenyl-diphospho-N-acetylmuramoyl-(N-acetylglucosamine)-L-alanyl-gamma-D-glutamyl-L-lysyl-(L-alanyl)-D-alanyl-D-alanine <=> Undecaprenyl-diphospho-N-acetylmuramoyl-(N-acetylglucosamine)-L-alanyl-gamma-D-glutamyl-L-lysyl-(L-alanyl-L-alanyl)-D-alanyl-D-alanine. L-Alanyl-tRNA + Undecaprenyl-diphospho-N-acetylmuramoyl-(N-acetylglucosamine)-L-alanyl-gamma-D-glutamyl-L-lysyl-(L-alanyl)-D-alanyl-D-alanine <=> tRNA(Ala) + Undecaprenyl-diphospho-N-acetylmuramoyl-(N-acetylglucosamine)-L-alanyl-gamma-D-glutamyl-L-lysyl-(L-alanyl-L-alanyl)-D-alanyl-D-alanine (R08780, EC 2.3.2.-). Catalysed by alanine adding enzyme: LCK_00234.
  XTP <=> Xanthosine 5'-phosphate. XTP + H2O <=> Xanthosine 5'-phosphate + Diphosphate (R02720, EC 3.6.1.66). Catalysed by XTP/dITP diphosphohydrolase: xtp, rdgB.
  Pantetheine <=> Pantetheine 4'-phosphate. ATP + Pantetheine <=> ADP + Pantetheine 4'-phosphate (R02971, EC 2.7.1.33). Catalysed by type I pantothenate kinase: coaA.
  3-Mercaptolactate <=> Mercaptopyruvate. 3-Mercaptolactate + NAD+ <=> Mercaptopyruvate + NADH + H+ (R03104, EC 1.1.1.27). Catalysed by L-lactate dehydrogenase: LCK_01655.
  UDP-N-acetylmuramoyl-L-alanine <=> UDP-N-acetylmuramate. ATP + UDP-N-acetylmuramate + L-Alanine <=> ADP + Orthophosphate + UDP-N-acetylmuramoyl-L-alanine (R03193, EC 6.3.2.8). Catalysed by UDP-N-acetylmuramate--alanine ligase: murC1 (LCK_01129).
  O-Acetyl-L-homoserine <=> L-Cystathionine. O-Acetyl-L-homoserine + L-Cysteine <=> L-Cystathionine + Acetate (R03217, EC 2.5.1.48). Catalysed by cystathionine gamma-synthase: metB.
  2',3'-Cyclic AMP <=> 3'-AMP. 2',3'-Cyclic AMP + H2O <=> 3'-AMP (R03537, EC 3.1.4.16). Catalysed by 2',3'-cyclic-nucleotide 2'-phosphodiesterase / 3'-nucleotidase: LCK_01621.
  3'-AMP <=> Adenosine. 3'-AMP + H2O <=> Adenosine + Orthophosphate (R01562, EC 3.1.3.6). Catalysed by 2',3'-cyclic-nucleotide 2'-phosphodiesterase / 3'-nucleotidase: LCK_01621.
  2',3'-Cyclic UMP <=> 3'-UMP. 2',3'-Cyclic UMP + H2O <=> 3'-UMP (R03538, EC 3.1.4.16). Catalysed by 2',3'-cyclic-nucleotide 2'-phosphodiesterase / 3'-nucleotidase: LCK_01621.
  3'-UMP <=> Uridine. 3'-UMP + H2O <=> Uridine + Orthophosphate (R01877, EC 3.1.3.6). Catalysed by 2',3'-cyclic-nucleotide 2'-phosphodiesterase / 3'-nucleotidase: LCK_01621.
  Carbamate <=> Carbamoyl phosphate. ATP + Carbamate <=> ADP + Carbamoyl phosphate (R01395, EC 6.3.5.5). Catalysed by carbamoyl-phosphate synthase large subunit: LCK_00999, pyrAB; carbamoyl-phosphate synthase small subunit: pyrAA1, pyrAA2.
  L-Selenocysteine <=> L-Alanine + Hydrogen selenide. L-Selenocysteine + Reduced acceptor <=> Hydrogen selenide + L-Alanine + Acceptor (R03599, EC 4.4.1.16). Catalysed by cysteine desulfurase / selenocysteine lyase: LCK_01496.
  Phylloquinone <=> Phylloquinol. Phylloquinone + NADH + H+ <=> Phylloquinol + NAD+ (R03816, EC 1.6.5.2). Catalysed by NAD(P)H dehydrogenase (quinone): LCK_00777; NAD(P)H dehydrogenase (quinone): LCK_00927.
  Glutaminyl-tRNA <=> L-Glutamyl-tRNA(Gln). Glutaminyl-tRNA + L-Glutamate + Orthophosphate + ADP <=> L-Glutamyl-tRNA(Gln) + L-Glutamine + ATP + H2O (R03905, EC 6.3.5.7). Catalysed by aspartyl-tRNA(Asn)/glutamyl-tRNA(Gln) amidotransferase subunit A: gatA (LCK_01341); aspartyl-tRNA(Asn)/glutamyl-tRNA(Gln) amidotransferase subunit B: gatB (LCK_01340); aspartyl-tRNA(Asn)/glutamyl-tRNA(Gln) amidotransferase subunit C: gatC (LCK_01342).
  L-Glutamyl-tRNA(Gln) <=> L-Glutamate. ATP + L-Glutamate + tRNA(Gln) <=> AMP + Diphosphate + L-Glutamyl-tRNA(Gln) (R03651, EC 6.1.1.24). Catalysed by nondiscriminating glutamyl-tRNA synthetase: gltX.
  2',3'-Cyclic CMP <=> 3'-CMP. 2',3'-Cyclic CMP + H2O <=> 3'-CMP (R03929, EC 3.1.4.16). Catalysed by 2',3'-cyclic-nucleotide 2'-phosphodiesterase / 3'-nucleotidase: LCK_01621.
  3'-CMP <=> Cytidine. 3'-CMP + H2O <=> Cytidine + Orthophosphate (R02370, EC 3.1.3.6). Catalysed by 2',3'-cyclic-nucleotide 2'-phosphodiesterase / 3'-nucleotidase: LCK_01621.
  L-Selenocysteine <=> L-Selenocystathionine. O-Phosphorylhomoserine + L-Selenocysteine <=> L-Selenocystathionine + Orthophosphate (R04944, EC 2.5.1.48). Catalysed by cystathionine gamma-synthase: metB.
  L-Selenocystathionine <=> Selenohomocysteine. L-Selenocystathionine + H2O <=> Selenohomocysteine + Ammonia + Pyruvate (R04941, EC 4.4.1.13). Catalysed by cysteine-S-conjugate beta-lyase: LCK_01478.
  L-Selenomethionine <=> Selenomethionyl-tRNA(Met). ATP + L-Selenomethionine + tRNA(Met) <=> AMP + Diphosphate + Selenomethionyl-tRNA(Met) (R04773, EC 6.1.1.10). Catalysed by methionyl-tRNA synthetase: metS (LCK_00295).
  L-Selenocysteine <=> L-Selenocystathionine. O-Succinyl-L-homoserine + L-Selenocysteine <=> L-Selenocystathionine + Succinate (R04946, EC 2.5.1.48). Catalysed by cystathionine gamma-synthase: metB.
  2',3'-Cyclic GMP <=> Guanosine 3'-phosphate. 2',3'-Cyclic GMP + H2O <=> Guanosine 3'-phosphate (R05135, EC 3.1.4.16). Catalysed by 2',3'-cyclic-nucleotide 2'-phosphodiesterase / 3'-nucleotidase: LCK_01621.
  Guanosine 3'-phosphate <=> Guanosine. Guanosine 3'-phosphate + H2O <=> Guanosine + Orthophosphate (R02148, EC 3.1.3.6). Catalysed by 2',3'-cyclic-nucleotide 2'-phosphodiesterase / 3'-nucleotidase: LCK_01621.
  trans-3-Chloroallyl aldehyde <=> trans-3-Chloro-2-propene-1-ol. trans-3-Chloro-2-propene-1-ol + NAD+ <=> trans-3-Chloroallyl aldehyde + NADH + H+ (R05233, EC 1.1.1.1). Catalysed by acetaldehyde dehydrogenase / alcohol dehydrogenase: adhE; alcohol dehydrogenase, propanol-preferring: adhA.
  cis-3-Chloroallyl aldehyde <=> cis-3-Chloro-2-propene-1-ol. cis-3-Chloro-2-propene-1-ol + NAD+ <=> cis-3-Chloroallyl aldehyde + NADH + H+ (R05234, EC 1.1.1.1). Catalysed by acetaldehyde dehydrogenase / alcohol dehydrogenase: adhE; alcohol dehydrogenase, propanol-preferring: adhA.
  (R)-Lipoate <=> Lipoyl-AMP. ATP + (R)-Lipoate <=> Diphosphate + Lipoyl-AMP (R07770, EC 6.3.1.20). Catalysed by lipoate---protein ligase: lplL.
  N-Acetyl-D-galactosamine <=> N-Acetyl-D-galactosamine 6-phosphate. N-Acetyl-D-galactosamine + Protein N(pi)-phospho-L-histidine <=> N-Acetyl-D-galactosamine 6-phosphate + Protein histidine (R08366, EC 2.7.1.-). Catalysed by N-acetylgalactosamine PTS system EIIA component: LCK_00733.
  D-Galactosamine <=> D-Galactosamine 6-phosphate. D-Galactosamine + Protein N(pi)-phospho-L-histidine <=> D-Galactosamine 6-phosphate + Protein histidine (R08367, EC 2.7.1.-). Catalysed by N-acetylgalactosamine PTS system EIIA component: LCK_00733.
  Propane-1,2-diol <=> Hydroxyacetone. Propane-1,2-diol + NAD+ <=> Hydroxyacetone + NADH + H+ (R10717, EC 1.1.1.6). Catalysed by glycerol dehydrogenase: gldA.
  (S)-2-Aminobutanoate <=> 2-Oxobutanoate. (S)-2-Aminobutanoate + 2-Oxoglutarate <=> 2-Oxobutanoate + L-Glutamate (R10991, EC 2.6.1.42). Catalysed by branched-chain amino acid aminotransferase: ilvE.
  (S)-2-Aminobutanoate <=> gamma-L-Glutamyl-L-2-aminobutyrate. ATP + L-Glutamate + (S)-2-Aminobutanoate <=> ADP + Orthophosphate + gamma-L-Glutamyl-L-2-aminobutyrate (R10993, EC 6.3.2.2). Catalysed by glutamate---cysteine ligase: LCK_00029.
  (R)-Lipoate <=> Enzyme N6-(lipoyl)lysine. ATP + (R)-Lipoate + [Lipoyl-carrier protein]-L-lysine <=> Protein N6-(lipoyl)lysine + AMP + Diphosphate (R11143, EC 6.3.1.20). Catalysed by lipoate---protein ligase: lplL.
  Isomaltose <=> D-Glucose. Isomaltose + H2O <=> alpha-D-Glucose + D-Glucose (R01718, EC 3.2.1.10). Catalysed by oligo-1,6-glucosidase: LCK_00664, LCK_00666, agl1, agl2.
  Acyl-[acyl-carrier protein] <=> Acyl phosphate. Acyl-[acyl-carrier protein] + Orthophosphate <=> Acyl phosphate + Acyl-carrier protein (R12240, EC 2.3.1.274). Catalysed by phosphate acyltransferase: plsX (LCK_00447).
  (R)-Lipoate <=> Lipoylprotein. ATP + (R)-Lipoate + Glycine cleavage system H <=> Lipoylprotein + AMP + Diphosphate (R12433, EC 6.3.1.20). Catalysed by lipoate---protein ligase: lplL.
  Dihydrolipoate <=> Dihydrolipoyl-AMP. ATP + Dihydrolipoate <=> Dihydrolipoyl-AMP + Diphosphate (R12434). Catalysed by lipoate---protein ligase: lplL.
  Acyl-[acyl-carrier protein] + Malonyl-[acyl-carrier protein] <=> 3-Oxoacyl-[acyl-carrier protein] + CO2 + Acyl-carrier protein (R02768, EC 2.3.1.179). Catalysed by 3-oxoacyl-[acyl-carrier-protein] synthase II: fabF.

Other genes on the map:
  atpB (LCK_01633): ATP synthase F0, [K02108]
  atpF (LCK_01631): ATP synthase F0, [K02109]
  atpE (LCK_01632): ATP synthase F0, [K02110]
  atpA (LCK_01629): ATP synthase F1, alpha subunit [K02111; EC 7.1.2.2, 7.2.2.1]
  atpD (LCK_01627): ATP synthase F1, beta subunit [K02112; EC 7.1.2.2, 7.2.2.1]
  atpH (LCK_01630): ATP synthase F1, delta subunit [K02113]
  atpC (LCK_01626): ATP synthase F1, epsilon subunit [K02114]
  atpG (LCK_01628): ATP synthase F1, gamma subunit [K02115]
  nagB (LCK_00258): Glucosamine-6-phosphate isomerase [K02564; EC 3.5.99.6]
  ndh (LCK_01568): NADH dehydrogenase, FAD-containing subunit [K03885; EC 1.6.5.9]
  pbp1A (LCK_00598): Membrane carboxypeptidase (penicillin-binding protein) [K05366; EC 2.4.99.28, 3.4.16.4]
  vanY (LCK_00257): D-alanyl-D-alanine carboxypeptidase [K07258; EC 3.4.16.4]
  dacB (LCK_01506): D-alanyl-D-alanine carboxypeptidase [K07260; EC 3.4.17.14]
  LCK_00526: Cell division protein FtsI/penicillin-binding protein [K08724]
  LCK_01694: Aspartate/tyrosine/aromatic aminotransferase [K08969; EC 2.6.1.117]
  pbp2A (LCK_01005): Membrane carboxypeptidase (penicillin-binding protein) [K12555; EC 2.4.99.28, 3.4.16.4]
  LCK_00039: Protein of unknown function [K16937; EC 1.8.5.2]
  pbp2B (LCK_00273): Cell division protein FtsI/penicillin-binding protein [K21465]

Modules complete in this genome:
  C10-C20 isoprenoid biosynthesis, bacteria (M00364)
  Ornithine biosynthesis, glutamate => ornithine (M00028)
  De novo purine biosynthesis, PRPP + glutamine => IMP (M00048)
  Adenine ribonucleotide biosynthesis, IMP => ADP,ATP (M00049)
  Guanine ribonucleotide biosynthesis, IMP => GDP,GTP (M00050)
  Pyrimidine ribonucleotide biosynthesis, UMP => UDP/UTP,CDP/CTP (M00052)
  Deoxyribonucleotide biosynthesis, ADP/GDP/CDP/UDP => dATP/dGTP/dCTP/dUTP (M00053)
  beta-Oxidation, acyl-CoA synthesis (M00086)
  C1-unit interconversion, prokaryotes (M00140)
  Glycolysis, core module involving three-carbon compounds (M00002)
  PRPP biosynthesis, ribose-5P => PRPP (M00005)
  Pentose phosphate pathway, oxidative phase, glucose-6P => ribulose-5P (M00006)
  Menaquinone biosynthesis, chorismate (+ polyprenyl-PP) => menaquinol (M00116)
  Proline biosynthesis, glutamate => proline (M00015)
  Threonine biosynthesis, aspartate => homoserine => threonine (M00018)
  Coenzyme A biosynthesis, pantothenate => CoA (M00120)
  Lycopene biosynthesis, geranylgeranyl-PP => lycopene (M00097)
  UDP-Glc biosynthesis, Glc => UDP-Glc (M00549)
  Galactose degradation, Leloir pathway, galactose => alpha-D-glucose-1P (M00632)
  UDP-Gal biosynthesis, Gal => UDP-Gal (M00554)
  F-type ATPase, prokaryotes and chloroplasts (M00157)
  Phosphate acetyltransferase-acetate kinase pathway, acetyl-CoA => acetate (M00579)
  Leucine biosynthesis, 2-oxoisovalerate => 2-oxoisocaproate (M00432)
  Fatty acid biosynthesis, initiation (M00082)
  Fatty acid biosynthesis, elongation (M00083)
  Pyruvate oxidation, pyruvate => acetyl-CoA (M00307)
  Arginine biosynthesis, ornithine => arginine (M00844)
  dTDP-L-Rha biosynthesis, Glc-1P => dTDP-L-Rha (M00793)
  Pyrimidine deoxyribonucleotide biosynthesis, UDP => dTTP (M00938)
  UDP-GlcNAc biosynthesis, prokaryotes, Fru-6P => UDP-GlcNAc (M00909)
  Thiamine salvage pathway, HMP/HET => TMP (M00899)
  UDP-MurNAc biosynthesis, Fru-6P => UDP-MurNAc (M00995)
  UDP-Galf biosynthesis, UDP-Glc => UDP-Galf (M01004)

Related pathways:
  Glycolysis / Gluconeogenesis; Citrate cycle (TCA cycle); Pentose phosphate pathway; Pentose and glucuronate interconversions; Fructose and mannose metabolism; Galactose metabolism; Fatty acid biosynthesis; Fatty acid degradation; Ubiquinone and other terpenoid-quinone biosynthesis; Oxidative phosphorylation; Arginine biosynthesis; Purine metabolism; Pyrimidine metabolism; Alanine, aspartate and glutamate metabolism; Glycine, serine and threonine metabolism; Monobactam biosynthesis; Cysteine and methionine metabolism; Valine, leucine and isoleucine degradation; Valine, leucine and isoleucine biosynthesis; Lysine biosynthesis; Lysine degradation; Arginine and proline metabolism; Carbapenem biosynthesis; Histidine metabolism; Tyrosine metabolism; Benzoate degradation; Tryptophan metabolism; Phenylalanine, tyrosine and tryptophan biosynthesis; Novobiocin biosynthesis; Taurine and hypotaurine metabolism; Selenocompound metabolism; Cyanoamino acid metabolism; D-Amino acid metabolism; Glutathione metabolism; Starch and sucrose metabolism; Other glycan degradation; Amino sugar and nucleotide sugar metabolism; Streptomycin biosynthesis; Polyketide sugar unit biosynthesis; Acarbose and validamycin biosynthesis; O-Antigen nucleotide sugar biosynthesis; Exopolysaccharide biosynthesis; Peptidoglycan biosynthesis; Teichoic acid biosynthesis; Glycerolipid metabolism; Inositol phosphate metabolism; Glycerophospholipid metabolism; Pyruvate metabolism; Chloroalkane and chloroalkene degradation; Naphthalene degradation; Glyoxylate and dicarboxylate metabolism; Propanoate metabolism; Butanoate metabolism; C5-Branched dibasic acid metabolism; One carbon pool by folate; Methane metabolism; Carbon fixation by Calvin cycle; Other carbon fixation pathways; Thiamine metabolism; Riboflavin metabolism; Vitamin B6 metabolism; Nicotinate and nicotinamide metabolism; Pantothenate and CoA biosynthesis; Biotin metabolism; Lipoic acid metabolism; Folate biosynthesis; Terpenoid backbone biosynthesis; Carotenoid biosynthesis; Nitrogen metabolism; Sulfur metabolism
